modelKMX_HSA (edkerk/pcSecYeastSpecies): Transport (part 3 of 101)
Organism: an organism or community that the file does not name
21474 reactions and 269 genes.
The model file names no subsystems; reactions are grouped by the subsystem or pathway that their identifiers have in BiGG, VMH, KEGG or MetaCyc, so a group may be only a fragment of its pathway.

- 3 H2O[endoplasmic reticulum] + KLMA_10350_G1M9 [endoplasmic reticulum] → 3 D-glucose[endoplasmic reticulum] + KLMA_10350_M9 [endoplasmic reticulum]. KLMA_10350_ERNG_FLIII_NG_Rot2p_complex ER Glycan trimming III, no gene assigned.
- 3 H2O[endoplasmic reticulum] + KLMA_10350_M9 [endoplasmic reticulum] → 3 D-mannose [endoplasmic reticulum] + KLMA_10350_M8 [endoplasmic reticulum]. KLMA_10350_ERNG_FLIV_NG_Mns1p_complex ER demanosylation I, no gene assigned.
- H2O[endoplasmic reticulum] + GTP [endoplasmic reticulum] + KLMA_10350_M8 [endoplasmic reticulum] → H+[endoplasmic reticulum] + GDP [endoplasmic reticulum] + phosphate [endoplasmic reticulum] + KLMA_10350_M8_COP_coated [endoplasmic reticulum]. KLMA_10350_M8_s_COPII_normal_ERGL1A_sec_Sec12p_Sar1p_Sec23p_Sec24p_Erv29p_Bet1p_Bos1p_complex Pre budding complex forming for soluble proteins, no gene assigned.
- KLMA_10350_M8_COP_coated [endoplasmic reticulum] → KLMA 10350 M8 COP coated [cytoplasm]. KLMA_10350_M8_COPII_common_ERGLA_Sec12p_Sar1p_Sec23p_Sec24p_Erv29p COPII formation, no gene assigned.
- H2O [cytoplasm] + GTP [cytoplasm] + KLMA 10350 M8 COP coated [cytoplasm] → H+ [cytoplasm] + phosphate [cytoplasm] + GDP [cytoplasm] + KLMA 10350 M8[Golgi] [Golgi]. KLMA_10350_M8_COPII_common_ERGLA_Ypt1p_Uso1p_bug1p_Bet3p_Bet5p_Trs20p_Trs23p_Trs31p_Trs33p COPII fusion, no gene assigned.
- 11 H2O[endoplasmic reticulum] + 11 ATP [endoplasmic reticulum] + KLMA_10350_M9 [endoplasmic reticulum] → 11 H+[endoplasmic reticulum] + 11 phosphate [endoplasmic reticulum] + 11 ADP [endoplasmic reticulum] + KLMA_10350_M9_misf [endoplasmic reticulum]. KLMA 10350 M9 ERAD misfold sec Kar2p complex, no gene assigned.
- 2 Glucose(3)Mannose(9)GlucoseNAc(2)-PP-dolichol [endoplasmic reticulum] + KLMA_10370_OG_M1 [endoplasmic reticulum] → 2 dolichyl phosphate[endoplasmic reticulum] + KLMA_10370_OG_M1_G3M9 [endoplasmic reticulum]. KLMA_10370_OG_M1_ERNG_NG_OSTC_complex ER N-glycosylation, no gene assigned.
- 2 H2O[endoplasmic reticulum] + KLMA_10370_OG_M1_G3M9 [endoplasmic reticulum] → 2 D-glucose[endoplasmic reticulum] + KLMA_10370_OG_M1_G2M9 [endoplasmic reticulum]. KLMA_10370_OG_M1_ERNG_FLI_NG_Cwh41p_complex ER Glycan trimming I, no gene assigned.
- 2 H2O[endoplasmic reticulum] + KLMA_10370_OG_M1_G2M9 [endoplasmic reticulum] → 2 D-glucose[endoplasmic reticulum] + KLMA_10370_OG_M1_G1M9 [endoplasmic reticulum]. KLMA_10370_OG_M1_ERNG_FLII_NG_Rot2p_complex ER Glycan trimming II, no gene assigned.
- 2 H2O[endoplasmic reticulum] + KLMA_10370_OG_M1_G1M9 [endoplasmic reticulum] → 2 D-glucose[endoplasmic reticulum] + KLMA_10370_OG_M1_M9 [endoplasmic reticulum]. KLMA_10370_OG_M1_ERNG_FLIII_NG_Rot2p_complex ER Glycan trimming III, no gene assigned.
- 2 H2O[endoplasmic reticulum] + KLMA_10370_OG_M1_M9 [endoplasmic reticulum] → 2 D-mannose [endoplasmic reticulum] + KLMA_10370_OG_M1_M8 [endoplasmic reticulum]. KLMA_10370_OG_M1_ERNG_FLIV_NG_Mns1p_complex ER demanosylation I, no gene assigned.
- H2O[endoplasmic reticulum] + GTP [endoplasmic reticulum] + KLMA_10370_OG_M1_M8 [endoplasmic reticulum] → H+[endoplasmic reticulum] + GDP [endoplasmic reticulum] + phosphate [endoplasmic reticulum] + KLMA_10370_OG_M1_M8_COP_coated [endoplasmic reticulum]. KLMA_10370_OG_M1_M8_COPII_TransM_ERGL1B_sec_Sec12p_Sar1p_Sec23p_Sec24p_Bet1p_Bos1p_complex Pre budding complex forming for soluble proteins, no gene assigned.
- KLMA_10370_OG_M1_M8_COP_coated [endoplasmic reticulum] → KLMA 10370 OG M1 M8 COP coated [cytoplasm]. KLMA_10370_OG_M1_M8_COPII_common_ERGLA_Sec12p_Sar1p_Sec23p_Sec24p_Erv29p COPII formation, no gene assigned.
- H2O [cytoplasm] + GTP [cytoplasm] + KLMA 10370 OG M1 M8 COP coated [cytoplasm] → H+ [cytoplasm] + phosphate [cytoplasm] + GDP [cytoplasm] + KLMA 10370 OG M1 M8[Golgi] [Golgi]. KLMA_10370_OG_M1_M8_COPII_common_ERGLA_Ypt1p_Uso1p_bug1p_Bet3p_Bet5p_Trs20p_Trs23p_Trs31p_Trs33p COPII fusion, no gene assigned.
- 11 H2O[endoplasmic reticulum] + 11 ATP [endoplasmic reticulum] + KLMA_10370_OG_M1_M9 [endoplasmic reticulum] → 11 H+[endoplasmic reticulum] + 11 phosphate [endoplasmic reticulum] + 11 ADP [endoplasmic reticulum] + KLMA_10370_OG_M1_M9_misf [endoplasmic reticulum]. KLMA 10370 OG M1 M9 ERAD misfold sec Kar2p complex, no gene assigned.
- 3 Glucose(3)Mannose(9)GlucoseNAc(2)-PP-dolichol [endoplasmic reticulum] + KLMA_10498 [endoplasmic reticulum] → 3 dolichyl phosphate[endoplasmic reticulum] + KLMA_10498_G3M9 [endoplasmic reticulum]. KLMA_10498_ERNG_NG_OSTC_complex ER N-glycosylation, no gene assigned.
- 3 H2O[endoplasmic reticulum] + KLMA_10498_G3M9 [endoplasmic reticulum] → 3 D-glucose[endoplasmic reticulum] + KLMA_10498_G2M9 [endoplasmic reticulum]. KLMA_10498_ERNG_FLI_NG_Cwh41p_complex ER Glycan trimming I, no gene assigned.
- 3 H2O[endoplasmic reticulum] + KLMA_10498_G2M9 [endoplasmic reticulum] → 3 D-glucose[endoplasmic reticulum] + KLMA_10498_G1M9 [endoplasmic reticulum]. KLMA_10498_ERNG_FLII_NG_Rot2p_complex ER Glycan trimming II, no gene assigned.
- 3 H2O[endoplasmic reticulum] + KLMA_10498_G1M9 [endoplasmic reticulum] → 3 D-glucose[endoplasmic reticulum] + KLMA_10498_M9 [endoplasmic reticulum]. KLMA_10498_ERNG_FLIII_NG_Rot2p_complex ER Glycan trimming III, no gene assigned.
- 3 H2O[endoplasmic reticulum] + KLMA_10498_M9 [endoplasmic reticulum] → 3 D-mannose [endoplasmic reticulum] + KLMA_10498_M8 [endoplasmic reticulum]. KLMA_10498_ERNG_FLIV_NG_Mns1p_complex ER demanosylation I, no gene assigned.
- H2O[endoplasmic reticulum] + GTP [endoplasmic reticulum] + KLMA_10498_M8 [endoplasmic reticulum] → H+[endoplasmic reticulum] + GDP [endoplasmic reticulum] + phosphate [endoplasmic reticulum] + KLMA_10498_M8_COP_coated [endoplasmic reticulum]. KLMA_10498_M8_COPII_TransM_ERGL1B_sec_Sec12p_Sar1p_Sec23p_Sec24p_Bet1p_Bos1p_complex Pre budding complex forming for soluble proteins, no gene assigned.
- KLMA_10498_M8_COP_coated [endoplasmic reticulum] → KLMA 10498 M8 COP coated [cytoplasm]. KLMA_10498_M8_COPII_common_ERGLA_Sec12p_Sar1p_Sec23p_Sec24p_Erv29p COPII formation, no gene assigned.
- H2O [cytoplasm] + GTP [cytoplasm] + KLMA 10498 M8 COP coated [cytoplasm] → H+ [cytoplasm] + phosphate [cytoplasm] + GDP [cytoplasm] + KLMA 10498 M8[Golgi] [Golgi]. KLMA_10498_M8_COPII_common_ERGLA_Ypt1p_Uso1p_bug1p_Bet3p_Bet5p_Trs20p_Trs23p_Trs31p_Trs33p COPII fusion, no gene assigned.
- 14 H2O[endoplasmic reticulum] + 14 ATP [endoplasmic reticulum] + KLMA_10498_M9 [endoplasmic reticulum] → 14 H+[endoplasmic reticulum] + 14 phosphate [endoplasmic reticulum] + 14 ADP [endoplasmic reticulum] + KLMA_10498_M9_misf [endoplasmic reticulum]. KLMA 10498 M9 ERAD misfold sec Kar2p complex, no gene assigned.
- Glucose(3)Mannose(9)GlucoseNAc(2)-PP-dolichol [endoplasmic reticulum] + KLMA_10508 [endoplasmic reticulum] → dolichyl phosphate[endoplasmic reticulum] + KLMA_10508_G3M9 [endoplasmic reticulum]. KLMA_10508_ERNG_NG_OSTC_complex ER N-glycosylation, no gene assigned.
- H2O[endoplasmic reticulum] + KLMA_10508_G3M9 [endoplasmic reticulum] → D-glucose[endoplasmic reticulum] + KLMA_10508_G2M9 [endoplasmic reticulum]. KLMA_10508_ERNG_FLI_NG_Cwh41p_complex ER Glycan trimming I, no gene assigned.
- H2O[endoplasmic reticulum] + KLMA_10508_G2M9 [endoplasmic reticulum] → D-glucose[endoplasmic reticulum] + KLMA_10508_G1M9 [endoplasmic reticulum]. KLMA_10508_ERNG_FLII_NG_Rot2p_complex ER Glycan trimming II, no gene assigned.
- H2O[endoplasmic reticulum] + KLMA_10508_G1M9 [endoplasmic reticulum] → D-glucose[endoplasmic reticulum] + KLMA_10508_M9 [endoplasmic reticulum]. KLMA_10508_ERNG_FLIII_NG_Rot2p_complex ER Glycan trimming III, no gene assigned.
- H2O[endoplasmic reticulum] + KLMA_10508_M9 [endoplasmic reticulum] → D-mannose [endoplasmic reticulum] + KLMA_10508_M8 [endoplasmic reticulum]. KLMA_10508_ERNG_FLIV_NG_Mns1p_complex ER demanosylation I, no gene assigned.
- H2O[endoplasmic reticulum] + GTP [endoplasmic reticulum] + KLMA_10508_M8 [endoplasmic reticulum] → H+[endoplasmic reticulum] + GDP [endoplasmic reticulum] + phosphate [endoplasmic reticulum] + KLMA_10508_M8_COP_coated [endoplasmic reticulum]. KLMA_10508_M8_s_COPII_normal_ERGL1A_sec_Sec12p_Sar1p_Sec23p_Sec24p_Erv29p_Bet1p_Bos1p_complex Pre budding complex forming for soluble proteins, no gene assigned.
- KLMA_10508_M8_COP_coated [endoplasmic reticulum] → KLMA 10508 M8 COP coated [cytoplasm]. KLMA_10508_M8_COPII_common_ERGLA_Sec12p_Sar1p_Sec23p_Sec24p_Erv29p COPII formation, no gene assigned.
- H2O [cytoplasm] + GTP [cytoplasm] + KLMA 10508 M8 COP coated [cytoplasm] → H+ [cytoplasm] + phosphate [cytoplasm] + GDP [cytoplasm] + KLMA 10508 M8[Golgi] [Golgi]. KLMA_10508_M8_COPII_common_ERGLA_Ypt1p_Uso1p_bug1p_Bet3p_Bet5p_Trs20p_Trs23p_Trs31p_Trs33p COPII fusion, no gene assigned.
- 15 H2O[endoplasmic reticulum] + 15 ATP [endoplasmic reticulum] + KLMA_10508_M9 [endoplasmic reticulum] → 15 H+[endoplasmic reticulum] + 15 phosphate [endoplasmic reticulum] + 15 ADP [endoplasmic reticulum] + KLMA_10508_M9_misf [endoplasmic reticulum]. KLMA 10508 M9 ERAD misfold sec Kar2p complex, no gene assigned.
- Glucose(3)Mannose(9)GlucoseNAc(2)-PP-dolichol [endoplasmic reticulum] + KLMA_10516 [endoplasmic reticulum] → dolichyl phosphate[endoplasmic reticulum] + KLMA_10516_G3M9 [endoplasmic reticulum]. KLMA_10516_ERNG_NG_OSTC_complex ER N-glycosylation, no gene assigned.
- H2O[endoplasmic reticulum] + KLMA_10516_G3M9 [endoplasmic reticulum] → D-glucose[endoplasmic reticulum] + KLMA_10516_G2M9 [endoplasmic reticulum]. KLMA_10516_ERNG_FLI_NG_Cwh41p_complex ER Glycan trimming I, no gene assigned.
- H2O[endoplasmic reticulum] + KLMA_10516_G2M9 [endoplasmic reticulum] → D-glucose[endoplasmic reticulum] + KLMA_10516_G1M9 [endoplasmic reticulum]. KLMA_10516_ERNG_FLII_NG_Rot2p_complex ER Glycan trimming II, no gene assigned.
- H2O[endoplasmic reticulum] + KLMA_10516_G1M9 [endoplasmic reticulum] → D-glucose[endoplasmic reticulum] + KLMA_10516_M9 [endoplasmic reticulum]. KLMA_10516_ERNG_FLIII_NG_Rot2p_complex ER Glycan trimming III, no gene assigned.
- H2O[endoplasmic reticulum] + KLMA_10516_M9 [endoplasmic reticulum] → D-mannose [endoplasmic reticulum] + KLMA_10516_M8 [endoplasmic reticulum]. KLMA_10516_ERNG_FLIV_NG_Mns1p_complex ER demanosylation I, no gene assigned.
- H2O[endoplasmic reticulum] + GTP [endoplasmic reticulum] + KLMA_10516_M8 [endoplasmic reticulum] → H+[endoplasmic reticulum] + GDP [endoplasmic reticulum] + phosphate [endoplasmic reticulum] + KLMA_10516_M8_COP_coated [endoplasmic reticulum]. KLMA_10516_M8_s_COPII_normal_ERGL1A_sec_Sec12p_Sar1p_Sec23p_Sec24p_Erv29p_Bet1p_Bos1p_complex Pre budding complex forming for soluble proteins, no gene assigned.
- KLMA_10516_M8_COP_coated [endoplasmic reticulum] → KLMA 10516 M8 COP coated [cytoplasm]. KLMA_10516_M8_COPII_common_ERGLA_Sec12p_Sar1p_Sec23p_Sec24p_Erv29p COPII formation, no gene assigned.
- H2O [cytoplasm] + GTP [cytoplasm] + KLMA 10516 M8 COP coated [cytoplasm] → H+ [cytoplasm] + phosphate [cytoplasm] + GDP [cytoplasm] + KLMA 10516 M8[Golgi] [Golgi]. KLMA_10516_M8_COPII_common_ERGLA_Ypt1p_Uso1p_bug1p_Bet3p_Bet5p_Trs20p_Trs23p_Trs31p_Trs33p COPII fusion, no gene assigned.
- 10 H2O[endoplasmic reticulum] + 10 ATP [endoplasmic reticulum] + KLMA_10516_M9 [endoplasmic reticulum] → 10 H+[endoplasmic reticulum] + 10 phosphate [endoplasmic reticulum] + 10 ADP [endoplasmic reticulum] + KLMA_10516_M9_misf [endoplasmic reticulum]. KLMA 10516 M9 ERAD misfold sec Kar2p complex, no gene assigned.
- 12 Glucose(3)Mannose(9)GlucoseNAc(2)-PP-dolichol [endoplasmic reticulum] + KLMA_10518_OG_M1 [endoplasmic reticulum] → 12 dolichyl phosphate[endoplasmic reticulum] + KLMA_10518_OG_M1_G3M9 [endoplasmic reticulum]. KLMA_10518_OG_M1_ERNG_NG_OSTC_complex ER N-glycosylation, no gene assigned.
- 12 H2O[endoplasmic reticulum] + KLMA_10518_OG_M1_G3M9 [endoplasmic reticulum] → 12 D-glucose[endoplasmic reticulum] + KLMA_10518_OG_M1_G2M9 [endoplasmic reticulum]. KLMA_10518_OG_M1_ERNG_FLI_NG_Cwh41p_complex ER Glycan trimming I, no gene assigned.
- 12 H2O[endoplasmic reticulum] + KLMA_10518_OG_M1_G2M9 [endoplasmic reticulum] → 12 D-glucose[endoplasmic reticulum] + KLMA_10518_OG_M1_G1M9 [endoplasmic reticulum]. KLMA_10518_OG_M1_ERNG_FLII_NG_Rot2p_complex ER Glycan trimming II, no gene assigned.
- 12 H2O[endoplasmic reticulum] + KLMA_10518_OG_M1_G1M9 [endoplasmic reticulum] → 12 D-glucose[endoplasmic reticulum] + KLMA_10518_OG_M1_M9 [endoplasmic reticulum]. KLMA_10518_OG_M1_ERNG_FLIII_NG_Rot2p_complex ER Glycan trimming III, no gene assigned.
- 12 H2O[endoplasmic reticulum] + KLMA_10518_OG_M1_M9 [endoplasmic reticulum] → 12 D-mannose [endoplasmic reticulum] + KLMA_10518_OG_M1_M8 [endoplasmic reticulum]. KLMA_10518_OG_M1_ERNG_FLIV_NG_Mns1p_complex ER demanosylation I, no gene assigned.
- H2O[endoplasmic reticulum] + GTP [endoplasmic reticulum] + KLMA_10518_OG_M1_M8 [endoplasmic reticulum] → H+[endoplasmic reticulum] + GDP [endoplasmic reticulum] + phosphate [endoplasmic reticulum] + KLMA_10518_OG_M1_M8_COP_coated [endoplasmic reticulum]. KLMA_10518_OG_M1_M8_s_COPII_normal_ERGL1A_sec_Sec12p_Sar1p_Sec23p_Sec24p_Erv29p_Bet1p_Bos1p_complex Pre budding complex forming for soluble proteins, no gene assigned.
- KLMA_10518_OG_M1_M8_COP_coated [endoplasmic reticulum] → KLMA 10518 OG M1 M8 COP coated [cytoplasm]. KLMA_10518_OG_M1_M8_COPII_common_ERGLA_Sec12p_Sar1p_Sec23p_Sec24p_Erv29p COPII formation, no gene assigned.
- H2O [cytoplasm] + GTP [cytoplasm] + KLMA 10518 OG M1 M8 COP coated [cytoplasm] → H+ [cytoplasm] + phosphate [cytoplasm] + GDP [cytoplasm] + KLMA 10518 OG M1 M8[Golgi] [Golgi]. KLMA_10518_OG_M1_M8_COPII_common_ERGLA_Ypt1p_Uso1p_bug1p_Bet3p_Bet5p_Trs20p_Trs23p_Trs31p_Trs33p COPII fusion, no gene assigned.
- 14 H2O[endoplasmic reticulum] + 14 ATP [endoplasmic reticulum] + KLMA_10518_OG_M1_M9 [endoplasmic reticulum] → 14 H+[endoplasmic reticulum] + 14 phosphate [endoplasmic reticulum] + 14 ADP [endoplasmic reticulum] + KLMA_10518_OG_M1_M9_misf [endoplasmic reticulum]. KLMA 10518 OG M1 M9 ERAD misfold sec Kar2p complex, no gene assigned.
- Glucose(3)Mannose(9)GlucoseNAc(2)-PP-dolichol [endoplasmic reticulum] + KLMA_10527_OG_M1 [endoplasmic reticulum] → dolichyl phosphate[endoplasmic reticulum] + KLMA_10527_OG_M1_G3M9 [endoplasmic reticulum]. KLMA_10527_OG_M1_ERNG_NG_OSTC_complex ER N-glycosylation, no gene assigned.
- H2O[endoplasmic reticulum] + KLMA_10527_OG_M1_G3M9 [endoplasmic reticulum] → D-glucose[endoplasmic reticulum] + KLMA_10527_OG_M1_G2M9 [endoplasmic reticulum]. KLMA_10527_OG_M1_ERNG_FLI_NG_Cwh41p_complex ER Glycan trimming I, no gene assigned.
- H2O[endoplasmic reticulum] + KLMA_10527_OG_M1_G2M9 [endoplasmic reticulum] → D-glucose[endoplasmic reticulum] + KLMA_10527_OG_M1_G1M9 [endoplasmic reticulum]. KLMA_10527_OG_M1_ERNG_FLII_NG_Rot2p_complex ER Glycan trimming II, no gene assigned.
- H2O[endoplasmic reticulum] + KLMA_10527_OG_M1_G1M9 [endoplasmic reticulum] → D-glucose[endoplasmic reticulum] + KLMA_10527_OG_M1_M9 [endoplasmic reticulum]. KLMA_10527_OG_M1_ERNG_FLIII_NG_Rot2p_complex ER Glycan trimming III, no gene assigned.
- H2O[endoplasmic reticulum] + KLMA_10527_OG_M1_M9 [endoplasmic reticulum] → D-mannose [endoplasmic reticulum] + KLMA_10527_OG_M1_M8 [endoplasmic reticulum]. KLMA_10527_OG_M1_ERNG_FLIV_NG_Mns1p_complex ER demanosylation I, no gene assigned.
- H2O[endoplasmic reticulum] + GTP [endoplasmic reticulum] + KLMA_10527_OG_M1_M8 [endoplasmic reticulum] → H+[endoplasmic reticulum] + GDP [endoplasmic reticulum] + phosphate [endoplasmic reticulum] + KLMA_10527_OG_M1_M8_COP_coated [endoplasmic reticulum]. KLMA_10527_OG_M1_M8_COPII_TransM_ERGL1B_sec_Sec12p_Sar1p_Sec23p_Sec24p_Bet1p_Bos1p_complex Pre budding complex forming for soluble proteins, no gene assigned.
- KLMA_10527_OG_M1_M8_COP_coated [endoplasmic reticulum] → KLMA 10527 OG M1 M8 COP coated [cytoplasm]. KLMA_10527_OG_M1_M8_COPII_common_ERGLA_Sec12p_Sar1p_Sec23p_Sec24p_Erv29p COPII formation, no gene assigned.
- H2O [cytoplasm] + GTP [cytoplasm] + KLMA 10527 OG M1 M8 COP coated [cytoplasm] → H+ [cytoplasm] + phosphate [cytoplasm] + GDP [cytoplasm] + KLMA 10527 OG M1 M8[Golgi] [Golgi]. KLMA_10527_OG_M1_M8_COPII_common_ERGLA_Ypt1p_Uso1p_bug1p_Bet3p_Bet5p_Trs20p_Trs23p_Trs31p_Trs33p COPII fusion, no gene assigned.
- 9 H2O[endoplasmic reticulum] + 9 ATP [endoplasmic reticulum] + KLMA_10527_OG_M1_M9 [endoplasmic reticulum] → 9 H+[endoplasmic reticulum] + 9 phosphate [endoplasmic reticulum] + 9 ADP [endoplasmic reticulum] + KLMA_10527_OG_M1_M9_misf [endoplasmic reticulum]. KLMA 10527 OG M1 M9 ERAD misfold sec Kar2p complex, no gene assigned.
- Glucose(3)Mannose(9)GlucoseNAc(2)-PP-dolichol [endoplasmic reticulum] + KLMA_10545 [endoplasmic reticulum] → dolichyl phosphate[endoplasmic reticulum] + KLMA_10545_G3M9 [endoplasmic reticulum]. KLMA_10545_ERNG_NG_OSTC_complex ER N-glycosylation, no gene assigned.
- H2O[endoplasmic reticulum] + KLMA_10545_G3M9 [endoplasmic reticulum] → D-glucose[endoplasmic reticulum] + KLMA_10545_G2M9 [endoplasmic reticulum]. KLMA_10545_ERNG_FLI_NG_Cwh41p_complex ER Glycan trimming I, no gene assigned.
- H2O[endoplasmic reticulum] + KLMA_10545_G2M9 [endoplasmic reticulum] → D-glucose[endoplasmic reticulum] + KLMA_10545_G1M9 [endoplasmic reticulum]. KLMA_10545_ERNG_FLII_NG_Rot2p_complex ER Glycan trimming II, no gene assigned.
- H2O[endoplasmic reticulum] + KLMA_10545_G1M9 [endoplasmic reticulum] → D-glucose[endoplasmic reticulum] + KLMA_10545_M9 [endoplasmic reticulum]. KLMA_10545_ERNG_FLIII_NG_Rot2p_complex ER Glycan trimming III, no gene assigned.
- H2O[endoplasmic reticulum] + KLMA_10545_M9 [endoplasmic reticulum] → D-mannose [endoplasmic reticulum] + KLMA_10545_M8 [endoplasmic reticulum]. KLMA_10545_ERNG_FLIV_NG_Mns1p_complex ER demanosylation I, no gene assigned.
- H2O[endoplasmic reticulum] + GTP [endoplasmic reticulum] + KLMA_10545_M8 [endoplasmic reticulum] → H+[endoplasmic reticulum] + GDP [endoplasmic reticulum] + phosphate [endoplasmic reticulum] + KLMA_10545_M8_COP_coated [endoplasmic reticulum]. KLMA_10545_M8_COPII_TransM_ERGL1B_sec_Sec12p_Sar1p_Sec23p_Sec24p_Bet1p_Bos1p_complex Pre budding complex forming for soluble proteins, no gene assigned.
- KLMA_10545_M8_COP_coated [endoplasmic reticulum] → KLMA 10545 M8 COP coated [cytoplasm]. KLMA_10545_M8_COPII_common_ERGLA_Sec12p_Sar1p_Sec23p_Sec24p_Erv29p COPII formation, no gene assigned.
- H2O [cytoplasm] + GTP [cytoplasm] + KLMA 10545 M8 COP coated [cytoplasm] → H+ [cytoplasm] + phosphate [cytoplasm] + GDP [cytoplasm] + KLMA 10545 M8[Golgi] [Golgi]. KLMA_10545_M8_COPII_common_ERGLA_Ypt1p_Uso1p_bug1p_Bet3p_Bet5p_Trs20p_Trs23p_Trs31p_Trs33p COPII fusion, no gene assigned.
- 14 H2O[endoplasmic reticulum] + 14 ATP [endoplasmic reticulum] + KLMA_10545_M9 [endoplasmic reticulum] → 14 H+[endoplasmic reticulum] + 14 phosphate [endoplasmic reticulum] + 14 ADP [endoplasmic reticulum] + KLMA_10545_M9_misf [endoplasmic reticulum]. KLMA 10545 M9 ERAD misfold sec Kar2p complex, no gene assigned.
- 2 Glucose(3)Mannose(9)GlucoseNAc(2)-PP-dolichol [endoplasmic reticulum] + KLMA_10546 [endoplasmic reticulum] → 2 dolichyl phosphate[endoplasmic reticulum] + KLMA_10546_G3M9 [endoplasmic reticulum]. KLMA_10546_ERNG_NG_OSTC_complex ER N-glycosylation, no gene assigned.
- 2 H2O[endoplasmic reticulum] + KLMA_10546_G3M9 [endoplasmic reticulum] → 2 D-glucose[endoplasmic reticulum] + KLMA_10546_G2M9 [endoplasmic reticulum]. KLMA_10546_ERNG_FLI_NG_Cwh41p_complex ER Glycan trimming I, no gene assigned.
- 2 H2O[endoplasmic reticulum] + KLMA_10546_G2M9 [endoplasmic reticulum] → 2 D-glucose[endoplasmic reticulum] + KLMA_10546_G1M9 [endoplasmic reticulum]. KLMA_10546_ERNG_FLII_NG_Rot2p_complex ER Glycan trimming II, no gene assigned.
- 2 H2O[endoplasmic reticulum] + KLMA_10546_G1M9 [endoplasmic reticulum] → 2 D-glucose[endoplasmic reticulum] + KLMA_10546_M9 [endoplasmic reticulum]. KLMA_10546_ERNG_FLIII_NG_Rot2p_complex ER Glycan trimming III, no gene assigned.
- 2 H2O[endoplasmic reticulum] + KLMA_10546_M9 [endoplasmic reticulum] → 2 D-mannose [endoplasmic reticulum] + KLMA_10546_M8 [endoplasmic reticulum]. KLMA_10546_ERNG_FLIV_NG_Mns1p_complex ER demanosylation I, no gene assigned.
- H2O[endoplasmic reticulum] + GTP [endoplasmic reticulum] + KLMA_10546_M8 [endoplasmic reticulum] → H+[endoplasmic reticulum] + GDP [endoplasmic reticulum] + phosphate [endoplasmic reticulum] + KLMA_10546_M8_COP_coated [endoplasmic reticulum]. KLMA_10546_M8_COPII_TransM_ERGL1B_sec_Sec12p_Sar1p_Sec23p_Sec24p_Bet1p_Bos1p_complex Pre budding complex forming for soluble proteins, no gene assigned.
- KLMA_10546_M8_COP_coated [endoplasmic reticulum] → KLMA 10546 M8 COP coated [cytoplasm]. KLMA_10546_M8_COPII_common_ERGLA_Sec12p_Sar1p_Sec23p_Sec24p_Erv29p COPII formation, no gene assigned.
- H2O [cytoplasm] + GTP [cytoplasm] + KLMA 10546 M8 COP coated [cytoplasm] → H+ [cytoplasm] + phosphate [cytoplasm] + GDP [cytoplasm] + KLMA 10546 M8[Golgi] [Golgi]. KLMA_10546_M8_COPII_common_ERGLA_Ypt1p_Uso1p_bug1p_Bet3p_Bet5p_Trs20p_Trs23p_Trs31p_Trs33p COPII fusion, no gene assigned.
- 14 H2O[endoplasmic reticulum] + 14 ATP [endoplasmic reticulum] + KLMA_10546_M9 [endoplasmic reticulum] → 14 H+[endoplasmic reticulum] + 14 phosphate [endoplasmic reticulum] + 14 ADP [endoplasmic reticulum] + KLMA_10546_M9_misf [endoplasmic reticulum]. KLMA 10546 M9 ERAD misfold sec Kar2p complex, no gene assigned.
- Glucose(3)Mannose(9)GlucoseNAc(2)-PP-dolichol [endoplasmic reticulum] + KLMA_10547_OG_M1 [endoplasmic reticulum] → dolichyl phosphate[endoplasmic reticulum] + KLMA_10547_OG_M1_G3M9 [endoplasmic reticulum]. KLMA_10547_OG_M1_ERNG_NG_OSTC_complex ER N-glycosylation, no gene assigned.
- H2O[endoplasmic reticulum] + KLMA_10547_OG_M1_G3M9 [endoplasmic reticulum] → D-glucose[endoplasmic reticulum] + KLMA_10547_OG_M1_G2M9 [endoplasmic reticulum]. KLMA_10547_OG_M1_ERNG_FLI_NG_Cwh41p_complex ER Glycan trimming I, no gene assigned.
- H2O[endoplasmic reticulum] + KLMA_10547_OG_M1_G2M9 [endoplasmic reticulum] → D-glucose[endoplasmic reticulum] + KLMA_10547_OG_M1_G1M9 [endoplasmic reticulum]. KLMA_10547_OG_M1_ERNG_FLII_NG_Rot2p_complex ER Glycan trimming II, no gene assigned.
- H2O[endoplasmic reticulum] + KLMA_10547_OG_M1_G1M9 [endoplasmic reticulum] → D-glucose[endoplasmic reticulum] + KLMA_10547_OG_M1_M9 [endoplasmic reticulum]. KLMA_10547_OG_M1_ERNG_FLIII_NG_Rot2p_complex ER Glycan trimming III, no gene assigned.
- H2O[endoplasmic reticulum] + KLMA_10547_OG_M1_M9 [endoplasmic reticulum] → D-mannose [endoplasmic reticulum] + KLMA_10547_OG_M1_M8 [endoplasmic reticulum]. KLMA_10547_OG_M1_ERNG_FLIV_NG_Mns1p_complex ER demanosylation I, no gene assigned.
- H2O[endoplasmic reticulum] + GTP [endoplasmic reticulum] + KLMA_10547_OG_M1_M8 [endoplasmic reticulum] → H+[endoplasmic reticulum] + GDP [endoplasmic reticulum] + phosphate [endoplasmic reticulum] + KLMA_10547_OG_M1_M8_COP_coated [endoplasmic reticulum]. KLMA_10547_OG_M1_M8_COPII_TransM_ERGL1B_sec_Sec12p_Sar1p_Sec23p_Sec24p_Bet1p_Bos1p_complex Pre budding complex forming for soluble proteins, no gene assigned.
- KLMA_10547_OG_M1_M8_COP_coated [endoplasmic reticulum] → KLMA 10547 OG M1 M8 COP coated [cytoplasm]. KLMA_10547_OG_M1_M8_COPII_common_ERGLA_Sec12p_Sar1p_Sec23p_Sec24p_Erv29p COPII formation, no gene assigned.
- H2O [cytoplasm] + GTP [cytoplasm] + KLMA 10547 OG M1 M8 COP coated [cytoplasm] → H+ [cytoplasm] + phosphate [cytoplasm] + GDP [cytoplasm] + KLMA 10547 OG M1 M8[Golgi] [Golgi]. KLMA_10547_OG_M1_M8_COPII_common_ERGLA_Ypt1p_Uso1p_bug1p_Bet3p_Bet5p_Trs20p_Trs23p_Trs31p_Trs33p COPII fusion, no gene assigned.
- 14 H2O[endoplasmic reticulum] + 14 ATP [endoplasmic reticulum] + KLMA_10547_OG_M1_M9 [endoplasmic reticulum] → 14 H+[endoplasmic reticulum] + 14 phosphate [endoplasmic reticulum] + 14 ADP [endoplasmic reticulum] + KLMA_10547_OG_M1_M9_misf [endoplasmic reticulum]. KLMA 10547 OG M1 M9 ERAD misfold sec Kar2p complex, no gene assigned.
- 5 Glucose(3)Mannose(9)GlucoseNAc(2)-PP-dolichol [endoplasmic reticulum] + KLMA_10559_OG_M1 [endoplasmic reticulum] → 5 dolichyl phosphate[endoplasmic reticulum] + KLMA_10559_OG_M1_G3M9 [endoplasmic reticulum]. KLMA_10559_OG_M1_ERNG_NG_OSTC_complex ER N-glycosylation, no gene assigned.
- 5 H2O[endoplasmic reticulum] + KLMA_10559_OG_M1_G3M9 [endoplasmic reticulum] → 5 D-glucose[endoplasmic reticulum] + KLMA_10559_OG_M1_G2M9 [endoplasmic reticulum]. KLMA_10559_OG_M1_ERNG_FLI_NG_Cwh41p_complex ER Glycan trimming I, no gene assigned.
- 5 H2O[endoplasmic reticulum] + KLMA_10559_OG_M1_G2M9 [endoplasmic reticulum] → 5 D-glucose[endoplasmic reticulum] + KLMA_10559_OG_M1_G1M9 [endoplasmic reticulum]. KLMA_10559_OG_M1_ERNG_FLII_NG_Rot2p_complex ER Glycan trimming II, no gene assigned.
- 5 H2O[endoplasmic reticulum] + KLMA_10559_OG_M1_G1M9 [endoplasmic reticulum] → 5 D-glucose[endoplasmic reticulum] + KLMA_10559_OG_M1_M9 [endoplasmic reticulum]. KLMA_10559_OG_M1_ERNG_FLIII_NG_Rot2p_complex ER Glycan trimming III, no gene assigned.
- 5 H2O[endoplasmic reticulum] + KLMA_10559_OG_M1_M9 [endoplasmic reticulum] → 5 D-mannose [endoplasmic reticulum] + KLMA_10559_OG_M1_M8 [endoplasmic reticulum]. KLMA_10559_OG_M1_ERNG_FLIV_NG_Mns1p_complex ER demanosylation I, no gene assigned.
- H2O[endoplasmic reticulum] + GTP [endoplasmic reticulum] + KLMA_10559_OG_M1_M8 [endoplasmic reticulum] → H+[endoplasmic reticulum] + GDP [endoplasmic reticulum] + phosphate [endoplasmic reticulum] + KLMA_10559_OG_M1_M8_COP_coated [endoplasmic reticulum]. KLMA_10559_OG_M1_M8_COPII_TransM_ERGL1B_sec_Sec12p_Sar1p_Sec23p_Sec24p_Bet1p_Bos1p_complex Pre budding complex forming for soluble proteins, no gene assigned.
- KLMA_10559_OG_M1_M8_COP_coated [endoplasmic reticulum] → KLMA 10559 OG M1 M8 COP coated [cytoplasm]. KLMA_10559_OG_M1_M8_COPII_common_ERGLA_Sec12p_Sar1p_Sec23p_Sec24p_Erv29p COPII formation, no gene assigned.
- H2O [cytoplasm] + GTP [cytoplasm] + KLMA 10559 OG M1 M8 COP coated [cytoplasm] → H+ [cytoplasm] + phosphate [cytoplasm] + GDP [cytoplasm] + KLMA 10559 OG M1 M8[Golgi] [Golgi]. KLMA_10559_OG_M1_M8_COPII_common_ERGLA_Ypt1p_Uso1p_bug1p_Bet3p_Bet5p_Trs20p_Trs23p_Trs31p_Trs33p COPII fusion, no gene assigned.
- 16 H2O[endoplasmic reticulum] + 16 ATP [endoplasmic reticulum] + KLMA_10559_OG_M1_M9 [endoplasmic reticulum] → 16 H+[endoplasmic reticulum] + 16 phosphate [endoplasmic reticulum] + 16 ADP [endoplasmic reticulum] + KLMA_10559_OG_M1_M9_misf [endoplasmic reticulum]. KLMA 10559 OG M1 M9 ERAD misfold sec Kar2p complex, no gene assigned.
- 3 Glucose(3)Mannose(9)GlucoseNAc(2)-PP-dolichol [endoplasmic reticulum] + KLMA_10599_OG_M1 [endoplasmic reticulum] → 3 dolichyl phosphate[endoplasmic reticulum] + KLMA_10599_OG_M1_G3M9 [endoplasmic reticulum]. KLMA_10599_OG_M1_ERNG_NG_OSTC_complex ER N-glycosylation, no gene assigned.
- 3 H2O[endoplasmic reticulum] + KLMA_10599_OG_M1_G3M9 [endoplasmic reticulum] → 3 D-glucose[endoplasmic reticulum] + KLMA_10599_OG_M1_G2M9 [endoplasmic reticulum]. KLMA_10599_OG_M1_ERNG_FLI_NG_Cwh41p_complex ER Glycan trimming I, no gene assigned.
- 3 H2O[endoplasmic reticulum] + KLMA_10599_OG_M1_G2M9 [endoplasmic reticulum] → 3 D-glucose[endoplasmic reticulum] + KLMA_10599_OG_M1_G1M9 [endoplasmic reticulum]. KLMA_10599_OG_M1_ERNG_FLII_NG_Rot2p_complex ER Glycan trimming II, no gene assigned.
- 3 H2O[endoplasmic reticulum] + KLMA_10599_OG_M1_G1M9 [endoplasmic reticulum] → 3 D-glucose[endoplasmic reticulum] + KLMA_10599_OG_M1_M9 [endoplasmic reticulum]. KLMA_10599_OG_M1_ERNG_FLIII_NG_Rot2p_complex ER Glycan trimming III, no gene assigned.
- 3 H2O[endoplasmic reticulum] + KLMA_10599_OG_M1_M9 [endoplasmic reticulum] → 3 D-mannose [endoplasmic reticulum] + KLMA_10599_OG_M1_M8 [endoplasmic reticulum]. KLMA_10599_OG_M1_ERNG_FLIV_NG_Mns1p_complex ER demanosylation I, no gene assigned.
- H2O[endoplasmic reticulum] + GTP [endoplasmic reticulum] + KLMA_10599_OG_M1_M8 [endoplasmic reticulum] → H+[endoplasmic reticulum] + GDP [endoplasmic reticulum] + phosphate [endoplasmic reticulum] + KLMA_10599_OG_M1_M8_COP_coated [endoplasmic reticulum]. KLMA_10599_OG_M1_M8_COPII_TransM_ERGL1B_sec_Sec12p_Sar1p_Sec23p_Sec24p_Bet1p_Bos1p_complex Pre budding complex forming for soluble proteins, no gene assigned.
- KLMA_10599_OG_M1_M8_COP_coated [endoplasmic reticulum] → KLMA 10599 OG M1 M8 COP coated [cytoplasm]. KLMA_10599_OG_M1_M8_COPII_common_ERGLA_Sec12p_Sar1p_Sec23p_Sec24p_Erv29p COPII formation, no gene assigned.
- H2O [cytoplasm] + GTP [cytoplasm] + KLMA 10599 OG M1 M8 COP coated [cytoplasm] → H+ [cytoplasm] + phosphate [cytoplasm] + GDP [cytoplasm] + KLMA 10599 OG M1 M8[Golgi] [Golgi]. KLMA_10599_OG_M1_M8_COPII_common_ERGLA_Ypt1p_Uso1p_bug1p_Bet3p_Bet5p_Trs20p_Trs23p_Trs31p_Trs33p COPII fusion, no gene assigned.
- 14 H2O[endoplasmic reticulum] + 14 ATP [endoplasmic reticulum] + KLMA_10599_OG_M1_M9 [endoplasmic reticulum] → 14 H+[endoplasmic reticulum] + 14 phosphate [endoplasmic reticulum] + 14 ADP [endoplasmic reticulum] + KLMA_10599_OG_M1_M9_misf [endoplasmic reticulum]. KLMA 10599 OG M1 M9 ERAD misfold sec Kar2p complex, no gene assigned.
- 3 Glucose(3)Mannose(9)GlucoseNAc(2)-PP-dolichol [endoplasmic reticulum] + KLMA_10635 [endoplasmic reticulum] → 3 dolichyl phosphate[endoplasmic reticulum] + KLMA_10635_G3M9 [endoplasmic reticulum]. KLMA_10635_ERNG_NG_OSTC_complex ER N-glycosylation, no gene assigned.
- 3 H2O[endoplasmic reticulum] + KLMA_10635_G3M9 [endoplasmic reticulum] → 3 D-glucose[endoplasmic reticulum] + KLMA_10635_G2M9 [endoplasmic reticulum]. KLMA_10635_ERNG_FLI_NG_Cwh41p_complex ER Glycan trimming I, no gene assigned.
- 3 H2O[endoplasmic reticulum] + KLMA_10635_G2M9 [endoplasmic reticulum] → 3 D-glucose[endoplasmic reticulum] + KLMA_10635_G1M9 [endoplasmic reticulum]. KLMA_10635_ERNG_FLII_NG_Rot2p_complex ER Glycan trimming II, no gene assigned.
- 3 H2O[endoplasmic reticulum] + KLMA_10635_G1M9 [endoplasmic reticulum] → 3 D-glucose[endoplasmic reticulum] + KLMA_10635_M9 [endoplasmic reticulum]. KLMA_10635_ERNG_FLIII_NG_Rot2p_complex ER Glycan trimming III, no gene assigned.
- 3 H2O[endoplasmic reticulum] + KLMA_10635_M9 [endoplasmic reticulum] → 3 D-mannose [endoplasmic reticulum] + KLMA_10635_M8 [endoplasmic reticulum]. KLMA_10635_ERNG_FLIV_NG_Mns1p_complex ER demanosylation I, no gene assigned.
- H2O[endoplasmic reticulum] + GTP [endoplasmic reticulum] + KLMA_10635_M8 [endoplasmic reticulum] → H+[endoplasmic reticulum] + GDP [endoplasmic reticulum] + phosphate [endoplasmic reticulum] + KLMA_10635_M8_COP_coated [endoplasmic reticulum]. KLMA_10635_M8_COPII_TransM_ERGL1B_sec_Sec12p_Sar1p_Sec23p_Sec24p_Bet1p_Bos1p_complex Pre budding complex forming for soluble proteins, no gene assigned.
- KLMA_10635_M8_COP_coated [endoplasmic reticulum] → KLMA 10635 M8 COP coated [cytoplasm]. KLMA_10635_M8_COPII_common_ERGLA_Sec12p_Sar1p_Sec23p_Sec24p_Erv29p COPII formation, no gene assigned.
- H2O [cytoplasm] + GTP [cytoplasm] + KLMA 10635 M8 COP coated [cytoplasm] → H+ [cytoplasm] + phosphate [cytoplasm] + GDP [cytoplasm] + KLMA 10635 M8[Golgi] [Golgi]. KLMA_10635_M8_COPII_common_ERGLA_Ypt1p_Uso1p_bug1p_Bet3p_Bet5p_Trs20p_Trs23p_Trs31p_Trs33p COPII fusion, no gene assigned.
- 14 H2O[endoplasmic reticulum] + 14 ATP [endoplasmic reticulum] + KLMA_10635_M9 [endoplasmic reticulum] → 14 H+[endoplasmic reticulum] + 14 phosphate [endoplasmic reticulum] + 14 ADP [endoplasmic reticulum] + KLMA_10635_M9_misf [endoplasmic reticulum]. KLMA 10635 M9 ERAD misfold sec Kar2p complex, no gene assigned.
- 6 Glucose(3)Mannose(9)GlucoseNAc(2)-PP-dolichol [endoplasmic reticulum] + KLMA_10649 [endoplasmic reticulum] → 6 dolichyl phosphate[endoplasmic reticulum] + KLMA_10649_G3M9 [endoplasmic reticulum]. KLMA_10649_ERNG_NG_OSTC_complex ER N-glycosylation, no gene assigned.
- 6 H2O[endoplasmic reticulum] + KLMA_10649_G3M9 [endoplasmic reticulum] → 6 D-glucose[endoplasmic reticulum] + KLMA_10649_G2M9 [endoplasmic reticulum]. KLMA_10649_ERNG_FLI_NG_Cwh41p_complex ER Glycan trimming I, no gene assigned.
- 6 H2O[endoplasmic reticulum] + KLMA_10649_G2M9 [endoplasmic reticulum] → 6 D-glucose[endoplasmic reticulum] + KLMA_10649_G1M9 [endoplasmic reticulum]. KLMA_10649_ERNG_FLII_NG_Rot2p_complex ER Glycan trimming II, no gene assigned.
- 6 H2O[endoplasmic reticulum] + KLMA_10649_G1M9 [endoplasmic reticulum] → 6 D-glucose[endoplasmic reticulum] + KLMA_10649_M9 [endoplasmic reticulum]. KLMA_10649_ERNG_FLIII_NG_Rot2p_complex ER Glycan trimming III, no gene assigned.
- 6 H2O[endoplasmic reticulum] + KLMA_10649_M9 [endoplasmic reticulum] → 6 D-mannose [endoplasmic reticulum] + KLMA_10649_M8 [endoplasmic reticulum]. KLMA_10649_ERNG_FLIV_NG_Mns1p_complex ER demanosylation I, no gene assigned.
- H2O[endoplasmic reticulum] + GTP [endoplasmic reticulum] + KLMA_10649_M8 [endoplasmic reticulum] → H+[endoplasmic reticulum] + GDP [endoplasmic reticulum] + phosphate [endoplasmic reticulum] + KLMA_10649_M8_COP_coated [endoplasmic reticulum]. KLMA_10649_M8_COPII_TransM_ERGL1B_sec_Sec12p_Sar1p_Sec23p_Sec24p_Bet1p_Bos1p_complex Pre budding complex forming for soluble proteins, no gene assigned.
- KLMA_10649_M8_COP_coated [endoplasmic reticulum] → KLMA 10649 M8 COP coated [cytoplasm]. KLMA_10649_M8_COPII_common_ERGLA_Sec12p_Sar1p_Sec23p_Sec24p_Erv29p COPII formation, no gene assigned.
- H2O [cytoplasm] + GTP [cytoplasm] + KLMA 10649 M8 COP coated [cytoplasm] → H+ [cytoplasm] + phosphate [cytoplasm] + GDP [cytoplasm] + KLMA 10649 M8[Golgi] [Golgi]. KLMA_10649_M8_COPII_common_ERGLA_Ypt1p_Uso1p_bug1p_Bet3p_Bet5p_Trs20p_Trs23p_Trs31p_Trs33p COPII fusion, no gene assigned.
- 14 H2O[endoplasmic reticulum] + 14 ATP [endoplasmic reticulum] + KLMA_10649_M9 [endoplasmic reticulum] → 14 H+[endoplasmic reticulum] + 14 phosphate [endoplasmic reticulum] + 14 ADP [endoplasmic reticulum] + KLMA_10649_M9_misf [endoplasmic reticulum]. KLMA 10649 M9 ERAD misfold sec Kar2p complex, no gene assigned.
- 9 Glucose(3)Mannose(9)GlucoseNAc(2)-PP-dolichol [endoplasmic reticulum] + KLMA_10656 [endoplasmic reticulum] → 9 dolichyl phosphate[endoplasmic reticulum] + KLMA_10656_G3M9 [endoplasmic reticulum]. KLMA_10656_ERNG_NG_OSTC_complex ER N-glycosylation, no gene assigned.
- 9 H2O[endoplasmic reticulum] + KLMA_10656_G3M9 [endoplasmic reticulum] → 9 D-glucose[endoplasmic reticulum] + KLMA_10656_G2M9 [endoplasmic reticulum]. KLMA_10656_ERNG_FLI_NG_Cwh41p_complex ER Glycan trimming I, no gene assigned.
- 9 H2O[endoplasmic reticulum] + KLMA_10656_G2M9 [endoplasmic reticulum] → 9 D-glucose[endoplasmic reticulum] + KLMA_10656_G1M9 [endoplasmic reticulum]. KLMA_10656_ERNG_FLII_NG_Rot2p_complex ER Glycan trimming II, no gene assigned.
- 9 H2O[endoplasmic reticulum] + KLMA_10656_G1M9 [endoplasmic reticulum] → 9 D-glucose[endoplasmic reticulum] + KLMA_10656_M9 [endoplasmic reticulum]. KLMA_10656_ERNG_FLIII_NG_Rot2p_complex ER Glycan trimming III, no gene assigned.
- 9 H2O[endoplasmic reticulum] + KLMA_10656_M9 [endoplasmic reticulum] → 9 D-mannose [endoplasmic reticulum] + KLMA_10656_M8 [endoplasmic reticulum]. KLMA_10656_ERNG_FLIV_NG_Mns1p_complex ER demanosylation I, no gene assigned.
- H2O[endoplasmic reticulum] + GTP [endoplasmic reticulum] + KLMA_10656_M8 [endoplasmic reticulum] → H+[endoplasmic reticulum] + GDP [endoplasmic reticulum] + phosphate [endoplasmic reticulum] + KLMA_10656_M8_COP_coated [endoplasmic reticulum]. KLMA_10656_M8_COPII_TransM_ERGL1B_sec_Sec12p_Sar1p_Sec23p_Sec24p_Bet1p_Bos1p_complex Pre budding complex forming for soluble proteins, no gene assigned.
- KLMA_10656_M8_COP_coated [endoplasmic reticulum] → KLMA 10656 M8 COP coated [cytoplasm]. KLMA_10656_M8_COPII_common_ERGLA_Sec12p_Sar1p_Sec23p_Sec24p_Erv29p COPII formation, no gene assigned.
- H2O [cytoplasm] + GTP [cytoplasm] + KLMA 10656 M8 COP coated [cytoplasm] → H+ [cytoplasm] + phosphate [cytoplasm] + GDP [cytoplasm] + KLMA 10656 M8[Golgi] [Golgi]. KLMA_10656_M8_COPII_common_ERGLA_Ypt1p_Uso1p_bug1p_Bet3p_Bet5p_Trs20p_Trs23p_Trs31p_Trs33p COPII fusion, no gene assigned.
- 29 H2O[endoplasmic reticulum] + 29 ATP [endoplasmic reticulum] + KLMA_10656_M9 [endoplasmic reticulum] → 29 H+[endoplasmic reticulum] + 29 phosphate [endoplasmic reticulum] + 29 ADP [endoplasmic reticulum] + KLMA_10656_M9_misf [endoplasmic reticulum]. KLMA 10656 M9 ERAD misfold sec Kar2p complex, no gene assigned.
- Glucose(3)Mannose(9)GlucoseNAc(2)-PP-dolichol [endoplasmic reticulum] + KLMA_10658_OG_M1 [endoplasmic reticulum] → dolichyl phosphate[endoplasmic reticulum] + KLMA_10658_OG_M1_G3M9 [endoplasmic reticulum]. KLMA_10658_OG_M1_ERNG_NG_OSTC_complex ER N-glycosylation, no gene assigned.
- H2O[endoplasmic reticulum] + KLMA_10658_OG_M1_G3M9 [endoplasmic reticulum] → D-glucose[endoplasmic reticulum] + KLMA_10658_OG_M1_G2M9 [endoplasmic reticulum]. KLMA_10658_OG_M1_ERNG_FLI_NG_Cwh41p_complex ER Glycan trimming I, no gene assigned.
- H2O[endoplasmic reticulum] + KLMA_10658_OG_M1_G2M9 [endoplasmic reticulum] → D-glucose[endoplasmic reticulum] + KLMA_10658_OG_M1_G1M9 [endoplasmic reticulum]. KLMA_10658_OG_M1_ERNG_FLII_NG_Rot2p_complex ER Glycan trimming II, no gene assigned.
- H2O[endoplasmic reticulum] + KLMA_10658_OG_M1_G1M9 [endoplasmic reticulum] → D-glucose[endoplasmic reticulum] + KLMA_10658_OG_M1_M9 [endoplasmic reticulum]. KLMA_10658_OG_M1_ERNG_FLIII_NG_Rot2p_complex ER Glycan trimming III, no gene assigned.
- H2O[endoplasmic reticulum] + KLMA_10658_OG_M1_M9 [endoplasmic reticulum] → D-mannose [endoplasmic reticulum] + KLMA_10658_OG_M1_M8 [endoplasmic reticulum]. KLMA_10658_OG_M1_ERNG_FLIV_NG_Mns1p_complex ER demanosylation I, no gene assigned.
- H2O[endoplasmic reticulum] + GTP [endoplasmic reticulum] + KLMA_10658_OG_M1_M8 [endoplasmic reticulum] → H+[endoplasmic reticulum] + GDP [endoplasmic reticulum] + phosphate [endoplasmic reticulum] + KLMA_10658_OG_M1_M8_COP_coated [endoplasmic reticulum]. KLMA_10658_OG_M1_M8_COPII_TransM_ERGL1B_sec_Sec12p_Sar1p_Sec23p_Sec24p_Bet1p_Bos1p_complex Pre budding complex forming for soluble proteins, no gene assigned.
- KLMA_10658_OG_M1_M8_COP_coated [endoplasmic reticulum] → KLMA 10658 OG M1 M8 COP coated [cytoplasm]. KLMA_10658_OG_M1_M8_COPII_common_ERGLA_Sec12p_Sar1p_Sec23p_Sec24p_Erv29p COPII formation, no gene assigned.